KBase model GCF_000177235.2: Lysine biosynthesis
Organism: Evansella cellulosilytica DSM 2522
9 reactions and 7 genes.
The model file names no subsystems; reactions are grouped by the subsystem or pathway that their identifiers have in BiGG, VMH, KEGG or MetaCyc, so a group may be only a fragment of its pathway.

reaction | equation | compartment | EC | gene rule | PMID
Acetyl-L,L-diaminopimelate aminotransferase | 2-Oxoglutarate + N-acetyl-LL-2,6-diaminopimelate ⇌ L-Glutamate + L-2-Acetamido-6-oxopimelate | cytosol | 2.6.1.- | BCELL_RS09785 | -
Acetyl-CoA:L-2,3,4,5-tetrahydrodipicolinate N2-acetyltransferase | H2O + Acetyl-CoA + tetrahydrodipicolinate ⇌ CoA + L-2-Acetamido-6-oxopimelate | cytosol | 2.3.1.89 | BCELL_RS13300 | -
N6-Acetyl-LL-2,6-diaminoheptanedioate amidohydrolase | H2O + N-acetyl-LL-2,6-diaminopimelate ⇌ Acetate + LL-2,6-Diaminopimelate | cytosol | 3.5.1.47 | BCELL_RS13295 | -
LL-2,6-Diaminoheptanedioate 2-epimerase | LL-2,6-Diaminopimelate ⇌ meso-2,6-Diaminopimelate | cytosol | 5.1.1.7 | BCELL_RS16900 | -
UDP-N-acetylmuramoyl-L-alanyl-D-glutamate:(L)-meso-2,6-diaminoheptanedioate gamma-ligase (ADP-forming) | ATP + meso-2,6-Diaminopimelate + UDP-N-acetylmuramoyl-L-alanyl-D-glutamate → ADP + Phosphate + H+ + UDP-N-acetylmuramoyl-L-alanyl-D-gamma-glutamyl-meso-2-6-diaminopimelate | cytosol | 6.3.2.13 | BCELL_RS12870 | -
UDP-N-acetylmuramoyl-L-alanyl-D-glutamyl-meso-2,6-diaminoheptanedioate:D-alanyl-D-alanine ligase(ADP-forming) | ATP + Ala-Ala + UDP-N-acetylmuramoyl-L-alanyl-D-gamma-glutamyl-meso-2-6-diaminopimelate → ADP + Phosphate + H+ + UDP-N-acetylmuramoyl-L-alanyl-D-glutamyl-6-carboxy-L-lysyl-D-alanyl- D-alanine | cytosol | 6.3.2.10, 6.3.2.15 | BCELL_RS13985 | -
meso-2,6-diaminoheptanedioate carboxy-lyase (L-lysine-forming) | H+ + meso-2,6-Diaminopimelate → CO2 + L-Lysine | cytosol | 4.1.1.20 | BCELL_RS09045 | -
rxn03012 | L-2-Amino-6-oxopimelate → H2O + H+ + tetrahydrodipicolinate | cytosol | 3.5.99.- | - | -
2,3,4,5-Tetrahydrodipicolinate:NADP+ oxidoreductase | NADPH + H+ + Dihydrodipicolinate → NADP + tetrahydrodipicolinate | cytosol | 1.3.1.26 | - | -

Genes: BCELL_RS09785, BCELL_RS13300, BCELL_RS16900, BCELL_RS13295, BCELL_RS12870, BCELL_RS09045, BCELL_RS13985